A KEGG organism pathway
Organism: Campylobacter jejuni subsp. jejuni R14 (Prokaryotes > Bacteria > Campylobacterota > Campylobacter)
The steps and any description are KEGG's general ones. This genome's genes are matched to them by orthology.

Reactions
Nicotinate D-ribonucleotide <=> Deamino-NAD+. ATP + Nicotinate D-ribonucleotide <=> Diphosphate + Deamino-NAD+ (R03005, EC 2.7.7.18). Catalysed by nicotinate-nucleotide adenylyltransferase: H730_07975.
Deamino-NAD+ => NAD+. ATP + Deamino-NAD+ + Ammonia <=> AMP + Diphosphate + NAD+ (R00189, EC 6.3.1.5). Catalysed by NAD+ synthase: H730_04950.
Nicotinate D-ribonucleotide <=> Nicotinate. Nicotinate D-ribonucleotide + Diphosphate + ADP + Orthophosphate <=> Nicotinate + 5-Phospho-alpha-D-ribose 1-diphosphate + ATP + H2O + H+ (R01724, EC 6.3.4.21). Catalysed by nicotinate phosphoribosyltransferase: H730_01450.
Nicotinate D-ribonucleotide => Nicotinate D-ribonucleoside. Nicotinate D-ribonucleotide + H2O <=> Nicotinate D-ribonucleoside + Orthophosphate (R03346, EC 3.1.3.5). Catalysed by 5'/3'-nucleotidase: surE (H730_01750).
Nicotinamide D-ribonucleotide <=> NAD+. ATP + Nicotinamide D-ribonucleotide <=> Diphosphate + NAD+ (R00137, EC 2.7.7.18). Catalysed by nicotinate-nucleotide adenylyltransferase: H730_07975.
NAD+ => NADP+. ATP + NAD+ <=> ADP + NADP+ (R00104, EC 2.7.1.23). Catalysed by NAD+ kinase: pnk (H730_04085).
NAD+ => Nicotinamide. NAD+ + Histone N6-acetyl-L-lysine + H2O <=> Nicotinamide + Histone-L-lysine + O-Acetyl-ADP-ribose + H+ (R10633, EC 2.3.1.286). Catalysed by NAD-dependent protein deacetylase/lipoamidase: H730_06225.
NAD+ => Nicotinamide. NAD+ + Protein N6-acetyl-L-lysine + H2O <=> Nicotinamide + Protein lysine + O-Acetyl-ADP-ribose + H+ (R10634, EC 2.3.1.286). Catalysed by NAD-dependent protein deacetylase/lipoamidase: H730_06225.
Nicotinamide D-ribonucleotide => Nicotinate D-ribonucleotide. Nicotinamide D-ribonucleotide + H2O <=> Nicotinate D-ribonucleotide + Ammonia (R02322, EC 3.5.1.42). Catalysed by nicotinamide-nucleotide amidase: H730_06285.
Nicotinamide D-ribonucleotide => Nicotinamide-beta-riboside. Nicotinamide D-ribonucleotide + H2O <=> Nicotinamide-beta-riboside + Orthophosphate (R02323, EC 3.1.3.5). Catalysed by 5'/3'-nucleotidase: surE.

This pathway is Nicotinate and nicotinamide metabolism - Campylobacter jejuni subsp. jejuni R14.
KEGG pathway cjer00760
Class: Metabolism > Metabolism of cofactors and vitamins
